A KEGG organism pathway
Organism: Sturnus vulgaris (common starling) (Eukaryotes > Animals > Birds > Passeriformes) (part 2 of 2)
Genes are placed on KEGG's reference pathway by orthology. The organism may not use every step.

## Reaction sequence 2
(25) Butanoyl-CoA <=> Crotonoyl-CoA. Butanoyl-CoA + FAD <=> FADH2 + Crotonoyl-CoA (R01175, EC 1.3.3.6, 1.3.8.1, 1.3.8.7). Catalysed by acyl-CoA oxidase: ACOX1, ACOX3; butyryl-CoA dehydrogenase: ACADS; acyl-CoA dehydrogenase: ACADM; short-chain 2-methylacyl-CoA dehydrogenase: ACADSB.
(26) Crotonoyl-CoA <=> (S)-3-Hydroxybutanoyl-CoA. (S)-3-Hydroxybutanoyl-CoA <=> Crotonoyl-CoA + H2O (R03026, EC 4.2.1.17). Catalysed by enoyl-CoA hydratase: ECHS1; enoyl-CoA hydratase / 3-hydroxyacyl-CoA dehydrogenase / 3,2-trans-enoyl-CoA isomerase: EHHADH; enoyl-CoA hydratase / long-chain 3-hydroxyacyl-CoA dehydrogenase: HADHA.
(27) (S)-3-Hydroxybutanoyl-CoA <=> Acetoacetyl-CoA. (S)-3-Hydroxybutanoyl-CoA + NAD+ <=> Acetoacetyl-CoA + NADH + H+ (R01975, EC 1.1.1.35). Catalysed by 3-hydroxyacyl-CoA dehydrogenase: HADH; enoyl-CoA hydratase / 3-hydroxyacyl-CoA dehydrogenase / 3,2-trans-enoyl-CoA isomerase: EHHADH.
(28) Acetoacetyl-CoA <=> Acetyl-CoA. 2 Acetyl-CoA <=> CoA + Acetoacetyl-CoA (R00238, EC 2.3.1.16, 2.3.1.9). Catalysed by acetyl-CoA C-acetyltransferase: ACAT2, ACAT1; acetyl-CoA acyltransferase 2: ACAA2; acetyl-CoA acyltransferase: HADHB; acetyl-CoA acyltransferase 1: ACAA1.

## Reaction sequence 3
(1) Acyl-CoA + Acetyl-CoA => 3-Oxoacyl-CoA. Acyl-CoA + Acetyl-CoA <=> CoA + 3-Oxoacyl-CoA (R00391, EC 2.3.1.16). Catalysed by acetyl-CoA acyltransferase 2: ACAA2; acetyl-CoA acyltransferase: HADHB.
(2) 3-Oxoacyl-CoA => (3S)-3-Hydroxyacyl-CoA. (3S)-3-Hydroxyacyl-CoA + NAD+ <=> 3-Oxoacyl-CoA + NADH + H+ (R01778, EC 1.1.1.211, 1.1.1.35). Catalysed by 3-hydroxyacyl-CoA dehydrogenase: HADH; enoyl-CoA hydratase / long-chain 3-hydroxyacyl-CoA dehydrogenase: HADHA.
(3) (3S)-3-Hydroxyacyl-CoA => trans-2,3-Dehydroacyl-CoA. (3S)-3-Hydroxyacyl-CoA <=> trans-2,3-Dehydroacyl-CoA + H2O (R02685, EC 4.2.1.17). Catalysed by enoyl-CoA hydratase: ECHS1; enoyl-CoA hydratase / long-chain 3-hydroxyacyl-CoA dehydrogenase: HADHA.
(4) trans-2,3-Dehydroacyl-CoA => Acyl-CoA. Acyl-CoA + NADP+ <=> trans-2,3-Dehydroacyl-CoA + NADPH + H+ (R07162, EC 1.3.1.38). Catalysed by mitochondrial enoyl-[acyl-carrier protein] reductase / trans-2-enoyl-CoA reductase: MECR.
(5) From the substrate of step 1: Butanoyl-CoA + Acetyl-CoA <=> 3-Oxohexanoyl-CoA. Reaction R01177 (ACAT2, ACAT1, ACAA2, HADHB, ACAA1), as in step 24 of reaction sequence 2.
(6) 3-Oxohexanoyl-CoA <=> (S)-Hydroxyhexanoyl-CoA. Reaction R04748 (HADH, EHHADH, HADHA), as in step 23 of reaction sequence 2.
(7) (S)-Hydroxyhexanoyl-CoA <=> trans-Hex-2-enoyl-CoA. Reaction R04749 (ECHS1, EHHADH, HADHA), as in step 22 of reaction sequence 2.
(8) trans-Hex-2-enoyl-CoA => Hexanoyl-CoA. trans-Hex-2-enoyl-CoA + NADPH + H+ <=> Hexanoyl-CoA + NADP+ (R06985, EC 1.3.1.38). Catalysed by mitochondrial enoyl-[acyl-carrier protein] reductase / trans-2-enoyl-CoA reductase: MECR.
(9) Hexanoyl-CoA + Acetyl-CoA <=> 3-Oxooctanoyl-CoA. Reaction R04747 (ACAA2, HADHB, ACAA1), as in step 20 of reaction sequence 2.
(10) 3-Oxooctanoyl-CoA <=> (S)-3-Hydroxyoctanoyl-CoA. Reaction R04745 (HADH, EHHADH, HADHA), as in step 19 of reaction sequence 2.
(11) (S)-3-Hydroxyoctanoyl-CoA <=> trans-Oct-2-enoyl-CoA. Reaction R04746 (ECHS1, EHHADH, HADHA), as in step 18 of reaction sequence 2.
(12) trans-Oct-2-enoyl-CoA => Octanoyl-CoA. Octanoyl-CoA + NADP+ <=> trans-Oct-2-enoyl-CoA + NADPH + H+ (R03776, EC 1.3.1.38). Catalysed by mitochondrial enoyl-[acyl-carrier protein] reductase / trans-2-enoyl-CoA reductase: MECR.
(13) Octanoyl-CoA + Acetyl-CoA <=> 3-Oxodecanoyl-CoA. Reaction R03778 (ACAA2, HADHB, ACAA1), as in step 16 of reaction sequence 2.
(14) 3-Oxodecanoyl-CoA <=> (S)-Hydroxydecanoyl-CoA. Reaction R04743 (HADH, EHHADH, HADHA), as in step 15 of reaction sequence 2.
(15) (S)-Hydroxydecanoyl-CoA <=> trans-Dec-2-enoyl-CoA. Reaction R04744 (ECHS1, EHHADH, HADHA), as in step 14 of reaction sequence 2.
(16) trans-Dec-2-enoyl-CoA => Decanoyl-CoA. Decanoyl-CoA + NADP+ <=> trans-Dec-2-enoyl-CoA + NADPH + H+ (R04753, EC 1.3.1.38). Catalysed by mitochondrial enoyl-[acyl-carrier protein] reductase / trans-2-enoyl-CoA reductase: MECR.
(17) Decanoyl-CoA + Acetyl-CoA <=> 3-Oxododecanoyl-CoA. Reaction R04742 (ACAA2, HADHB, ACAA1), as in step 12 of reaction sequence 2.
(18) 3-Oxododecanoyl-CoA <=> (S)-3-Hydroxydodecanoyl-CoA. Reaction R04741 (HADH, EHHADH, HADHA), as in step 11 of reaction sequence 2.
(19) (S)-3-Hydroxydodecanoyl-CoA <=> 2-trans-Dodecenoyl-CoA. Reaction R04170 (ECHS1, EHHADH, HADHA), as in step 10 of reaction sequence 2.
(20) 2-trans-Dodecenoyl-CoA => Lauroyl-CoA. Lauroyl-CoA + NADP+ <=> 2-trans-Dodecenoyl-CoA + NADPH + H+ (R03856, EC 1.3.1.38). Catalysed by mitochondrial enoyl-[acyl-carrier protein] reductase / trans-2-enoyl-CoA reductase: MECR.
(21) Lauroyl-CoA + Acetyl-CoA <=> 3-Oxotetradecanoyl-CoA. Reaction R03858 (ACAA2, HADHB, ACAA1), as in step 8 of reaction sequence 2.
(22) 3-Oxotetradecanoyl-CoA <=> (S)-3-Hydroxytetradecanoyl-CoA. Reaction R04739 (HADH, EHHADH, HADHA), as in step 7 of reaction sequence 2.
(23) (S)-3-Hydroxytetradecanoyl-CoA <=> trans-Tetradec-2-enoyl-CoA. Reaction R04740 (ECHS1, EHHADH, HADHA), as in step 6 of reaction sequence 2.
(24) trans-Tetradec-2-enoyl-CoA => Tetradecanoyl-CoA. Tetradecanoyl-CoA + NADP+ <=> trans-Tetradec-2-enoyl-CoA + NADPH + H+ (R03989, EC 1.3.1.38). Catalysed by mitochondrial enoyl-[acyl-carrier protein] reductase / trans-2-enoyl-CoA reductase: MECR.
(25) Tetradecanoyl-CoA + Acetyl-CoA <=> 3-Oxopalmitoyl-CoA. Reaction R03991 (ACAA2, HADHB, ACAA1), as in step 4 of reaction sequence 2.
(26) 3-Oxopalmitoyl-CoA <=> (S)-3-Hydroxyhexadecanoyl-CoA. Reaction R04737 (HADH, EHHADH, HADHA), as in step 3 of reaction sequence 2.
(27) (S)-3-Hydroxyhexadecanoyl-CoA <=> trans-Hexadec-2-enoyl-CoA. Reaction R04738 (ECHS1, EHHADH, HADHA), as in step 2 of reaction sequence 2.
(28) trans-Hexadec-2-enoyl-CoA => Palmitoyl-CoA. Palmitoyl-CoA + NADP+ <=> trans-Hexadec-2-enoyl-CoA + NADPH + H+ (R01278, EC 1.3.1.38). Catalysed by mitochondrial enoyl-[acyl-carrier protein] reductase / trans-2-enoyl-CoA reductase: MECR.

## Reaction sequence 4
(1) (6Z,9Z,12Z,15Z,18Z,21Z)-Tetracosahexaenoyl-CoA => (2E,6Z,9Z,12Z,15Z,18Z,21Z)-Tetracosaheptaenoyl-CoA. (6Z,9Z,12Z,15Z,18Z,21Z)-Tetracosahexaenoyl-CoA + Oxygen <=> (2E,6Z,9Z,12Z,15Z,18Z,21Z)-Tetracosaheptaenoyl-CoA + Hydrogen peroxide (R07934, EC 1.3.3.6). Catalysed by acyl-CoA oxidase: ACOX1, ACOX3.
(2) (2E,6Z,9Z,12Z,15Z,18Z,21Z)-Tetracosaheptaenoyl-CoA => (3R,6Z,9Z,12Z,15Z,18Z,21Z)-3-Hydroxytetracosahexaenoyl-CoA. (3R,6Z,9Z,12Z,15Z,18Z,21Z)-3-Hydroxytetracosahexaenoyl-CoA <=> (2E,6Z,9Z,12Z,15Z,18Z,21Z)-Tetracosaheptaenoyl-CoA + H2O (R07935, EC 4.2.1.119). Catalysed by (3R)-3-hydroxyacyl-CoA dehydrogenase / 3a,7a,12a-trihydroxy-5b-cholest-24-enoyl-CoA hydratase / enoyl-CoA hydratase 2: HSD17B4 (106851983).
(3) (3R,6Z,9Z,12Z,15Z,18Z,21Z)-3-Hydroxytetracosahexaenoyl-CoA => (6Z,9Z,12Z,15Z,18Z,21Z)-3-Oxotetracosahexaenoyl-CoA. (3R,6Z,9Z,12Z,15Z,18Z,21Z)-3-Hydroxytetracosahexaenoyl-CoA + NAD+ <=> (6Z,9Z,12Z,15Z,18Z,21Z)-3-Oxotetracosahexaenoyl-CoA + NADH + H+ (R07936, EC 1.1.1.-). Catalysed by (3R)-3-hydroxyacyl-CoA dehydrogenase / 3a,7a,12a-trihydroxy-5b-cholest-24-enoyl-CoA hydratase / enoyl-CoA hydratase 2: HSD17B4.
(4) (6Z,9Z,12Z,15Z,18Z,21Z)-3-Oxotetracosahexaenoyl-CoA => (4Z,7Z,10Z,13Z,16Z,19Z)-Docosahexaenoyl-CoA. (4Z,7Z,10Z,13Z,16Z,19Z)-Docosahexaenoyl-CoA + Acetyl-CoA <=> CoA + (6Z,9Z,12Z,15Z,18Z,21Z)-3-Oxotetracosahexaenoyl-CoA (R07937, EC 2.3.1.16, 2.3.1.176). Catalysed by acetyl-CoA acyltransferase 1: ACAA1; sterol carrier protein 2: SCP2 (106849773).
(5) New starting compound: (6Z,9Z,12Z,15Z,18Z)-Tetracosapentaenoyl-CoA => (2E,6Z,9Z,12Z,15Z,18Z)-Tetracosahexaenoyl-CoA. (6Z,9Z,12Z,15Z,18Z)-Tetracosapentaenoyl-CoA + Oxygen <=> (2E,6Z,9Z,12Z,15Z,18Z)-Tetracosahexaenoyl-CoA + Hydrogen peroxide (R07950, EC 1.3.3.6). Catalysed by acyl-CoA oxidase: ACOX1, ACOX3.
(6) (2E,6Z,9Z,12Z,15Z,18Z)-Tetracosahexaenoyl-CoA => (3R,6Z,9Z,12Z,15Z,18Z)-3-Hydroxytetracosapentaenoyl-CoA. (3R,6Z,9Z,12Z,15Z,18Z)-3-Hydroxytetracosapentaenoyl-CoA <=> (2E,6Z,9Z,12Z,15Z,18Z)-Tetracosahexaenoyl-CoA + H2O (R07951, EC 4.2.1.119). Catalysed by (3R)-3-hydroxyacyl-CoA dehydrogenase / 3a,7a,12a-trihydroxy-5b-cholest-24-enoyl-CoA hydratase / enoyl-CoA hydratase 2: HSD17B4.
(7) (3R,6Z,9Z,12Z,15Z,18Z)-3-Hydroxytetracosapentaenoyl-CoA => (6Z,9Z,12Z,15Z,18Z)-3-Oxotetracosapentaenoyl-CoA. (3R,6Z,9Z,12Z,15Z,18Z)-3-Hydroxytetracosapentaenoyl-CoA + NAD+ <=> (6Z,9Z,12Z,15Z,18Z)-3-Oxotetracosapentaenoyl-CoA + NADH + H+ (R07952, EC 1.1.1.-). Catalysed by (3R)-3-hydroxyacyl-CoA dehydrogenase / 3a,7a,12a-trihydroxy-5b-cholest-24-enoyl-CoA hydratase / enoyl-CoA hydratase 2: HSD17B4.
(8) (6Z,9Z,12Z,15Z,18Z)-3-Oxotetracosapentaenoyl-CoA => (4Z,7Z,10Z,13Z,16Z)-Docosapentaenoyl-CoA. (4Z,7Z,10Z,13Z,16Z)-Docosapentaenoyl-CoA + Acetyl-CoA <=> CoA + (6Z,9Z,12Z,15Z,18Z)-3-Oxotetracosapentaenoyl-CoA (R07953, EC 2.3.1.16, 2.3.1.176). Catalysed by acetyl-CoA acyltransferase 1: ACAA1; sterol carrier protein 2: SCP2.

## Reaction sequence 5
(1) Acetyl-CoA => Malonyl-CoA. ATP + Acetyl-CoA + HCO3- <=> ADP + Orthophosphate + Malonyl-CoA (R00742, EC 6.4.1.2). Catalysed by acetyl-CoA carboxylase / biotin carboxylase 1: ACACA (106856044).
(2) Malonyl-CoA => Malonyl-[acyl-carrier protein]. Malonyl-CoA + Acyl-carrier protein <=> CoA + Malonyl-[acyl-carrier protein] (R01626, EC 2.3.1.39, 2.3.1.85). Catalysed by [acyl-carrier-protein] S-malonyltransferase: MCAT (106854830); fatty acid synthase, animal type: FASN.
(3) From the substrate of step 1: Acetyl-CoA => Acetyl-[acyl-carrier protein]. Acetyl-CoA + Acyl-carrier protein <=> CoA + Acetyl-[acyl-carrier protein] (R01624, EC 2.3.1.85). Catalysed by fatty acid synthase, animal type: FASN.
(4) Acetyl-[acyl-carrier protein] + Malonyl-[acyl-carrier protein] => Acetoacetyl-[acp]. Reaction R04355 (FASN, OXSM), as in step 1 of reaction sequence 1.

## Further reactions
- Hexadecanoic acid => Palmitoyl-CoA. ATP + Hexadecanoic acid + CoA <=> AMP + Palmitoyl-CoA + Diphosphate (R01280, EC 6.2.1.3). Catalysed by long-chain-fatty-acid---CoA ligase: ACSL5 (106850865), ACSL3 (106855131), ACSL4 (106856313), 106859365, ACSL1 (106861349), ACSL6 (106862511); long-chain-fatty-acid---CoA ligase: ACSBG1 (106854912), ACSBG2 (106857107).
- Hexadecanoyl-[acp] => Hexadecanoic acid. Hexadecanoyl-[acp] + H2O <=> Acyl-carrier protein + Hexadecanoic acid (R01706, EC 2.3.1.85). Catalysed by fatty acid synthase, animal type: FASN.
- Hexadecanoyl-[acp] => 3-Oxostearoyl-[acp]. Hexadecanoyl-[acp] + Malonyl-[acyl-carrier protein] <=> 3-Oxostearoyl-[acp] + Acyl-carrier protein + CO2 (R07762, EC 2.3.1.179, 2.3.1.199). Catalysed by 3-oxoacyl-[acyl-carrier-protein] synthase II: OXSM; elongation of very long chain fatty acids protein 6: ELOVL6 (106854391), ELOVL3 (106855303).
- Palmitoyl-CoA => Hexadecanoic acid. Palmitoyl-CoA + H2O <=> CoA + Hexadecanoic acid (R01274, EC 3.1.2.22). Catalysed by palmitoyl-protein thioesterase: PPT1 (106858764).
- Palmitoyl-CoA => 3-Oxostearoyl-CoA. Malonyl-CoA + Palmitoyl-CoA <=> 3-Oxostearoyl-CoA + CoA + CO2 (R07758, EC 2.3.1.199). Catalysed by elongation of very long chain fatty acids protein 6: ELOVL6, ELOVL3.
- 3-Oxostearoyl-CoA => 3-Hydroxyoctadecanoyl-CoA. 3-Oxostearoyl-CoA + NADPH + H+ <=> 3-Hydroxyoctadecanoyl-CoA + NADP+ (R07759, EC 1.1.1.330). Catalysed by 17beta-estradiol 17-dehydrogenase / very-long-chain 3-oxoacyl-CoA reductase: HSD17B12 (106851514).
- 3-Hydroxyoctadecanoyl-CoA => (2E)-Octadecenoyl-CoA. 3-Hydroxyoctadecanoyl-CoA <=> (2E)-Octadecenoyl-CoA + H2O (R07760, EC 4.2.1.134). Catalysed by very-long-chain (3R)-3-hydroxyacyl-CoA dehydratase: HACD4 (106849633), HACD2 (106850451), HACD3 (106852156), HACD1 (106863722).
- (2E)-Octadecenoyl-CoA => Stearoyl-CoA. (2E)-Octadecenoyl-CoA + NADPH + H+ <=> Stearoyl-CoA + NADP+ (R07761, EC 1.3.1.93). Catalysed by very-long-chain enoyl-CoA reductase: 106858024.
- Links Stearoyl-CoA and Oleoyl-CoA. Stearoyl-CoA + 2 Ferrocytochrome b5 + Oxygen + 2 H+ <=> Oleoyl-CoA + 2 Ferricytochrome b5 + 2 H2O (R02222, EC 1.14.19.1). Catalysed by stearoyl-CoA desaturase (Delta-9 desaturase): SCD (106852649), SCD5 (106855700).
- Linoleoyl-CoA => gamma-Linolenoyl-CoA. Linoleoyl-CoA + 2 Ferrocytochrome b5 + Oxygen + 2 H+ <=> gamma-Linolenoyl-CoA + 2 Ferricytochrome b5 + 2 H2O (R03814, EC 1.14.19.3). Catalysed by acyl-CoA 6-desaturase (Delta-6 desaturase): FADS2 (106854756).
- (9Z,12Z,15Z)-Octadecatrienoyl-CoA => (6Z,9Z,12Z,15Z)-Octadecatetraenoyl-CoA. (9Z,12Z,15Z)-Octadecatrienoyl-CoA + 2 Ferrocytochrome b5 + Oxygen + 2 H+ <=> (6Z,9Z,12Z,15Z)-Octadecatetraenoyl-CoA + 2 Ferricytochrome b5 + 2 H2O (R07933, EC 1.14.19.3). Catalysed by acyl-CoA 6-desaturase (Delta-6 desaturase): FADS2.
- Oleoyl-CoA => (6Z,9Z)-Octadecadienoyl-CoA. Oleoyl-CoA + 2 Ferrocytochrome b5 + Oxygen + 2 H+ <=> (6Z,9Z)-Octadecadienoyl-CoA + 2 Ferricytochrome b5 + 2 H2O (R12167, EC 1.14.19.3). Catalysed by acyl-CoA 6-desaturase (Delta-6 desaturase): FADS2.
- L-Palmitoylcarnitine => Palmitoyl-CoA. Palmitoyl-CoA + L-Carnitine <=> CoA + L-Palmitoylcarnitine (R01923, EC 2.3.1.21). Catalysed by carnitine O-palmitoyltransferase 1, liver isoform: CPT1A (106851523); carnitine O-palmitoyltransferase 2: CPT2 (106849769); carnitine O-palmitoyltransferase 1, muscle isoform: CPT1B (106862014).
- (9Z,12Z,15Z,18Z,21Z)-Tetracosapentaenoyl-CoA => (6Z,9Z,12Z,15Z,18Z,21Z)-Tetracosahexaenoyl-CoA. (9Z,12Z,15Z,18Z,21Z)-Tetracosapentaenoyl-CoA + 2 Ferrocytochrome b5 + Oxygen + 2 H+ <=> (6Z,9Z,12Z,15Z,18Z,21Z)-Tetracosahexaenoyl-CoA + 2 Ferricytochrome b5 + 2 H2O (R11110, EC 1.14.19.3). Catalysed by acyl-CoA 6-desaturase (Delta-6 desaturase): FADS2.
- (9Z,12Z,15Z,18Z)-Tetracosatetraenoyl-CoA => (6Z,9Z,12Z,15Z,18Z)-Tetracosapentaenoyl-CoA. (9Z,12Z,15Z,18Z)-Tetracosatetraenoyl-CoA + 2 Ferrocytochrome b5 + Oxygen + 2 H+ <=> (6Z,9Z,12Z,15Z,18Z)-Tetracosapentaenoyl-CoA + 2 Ferricytochrome b5 + 2 H2O (R11111, EC 1.14.19.3). Catalysed by acyl-CoA 6-desaturase (Delta-6 desaturase): FADS2.
- Icosenoyl-CoA => (8Z,11Z)-Icosadienoyl-CoA. Icosenoyl-CoA + 2 Ferrocytochrome b5 + Oxygen + 2 H+ <=> (8Z,11Z)-Icosadienoyl-CoA + 2 Ferricytochrome b5 + 2 H2O (R12168, EC 1.14.19.3). Catalysed by acyl-CoA 6-desaturase (Delta-6 desaturase): FADS2.
- (8Z,11Z)-Icosadienoyl-CoA => (5Z,8Z,11Z)-Icosatrienoyl-CoA. (8Z,11Z)-Icosadienoyl-CoA + 2 Ferrocytochrome b5 + Oxygen + 2 H+ <=> (5Z,8Z,11Z)-Icosatrienoyl-CoA + 2 Ferricytochrome b5 + 2 H2O (R12169, EC 1.14.19.44). Catalysed by acyl-CoA (8-3)-desaturase (Delta-5 desaturase): 106854655, 106854716, FADS1 (106854757).
- (11Z,14Z,17Z)-Icosatrienoyl-CoA => (8Z,11Z,14Z,17Z)-Icosatetraenoyl-CoA. (11Z,14Z,17Z)-Icosatrienoyl-CoA + 2 Ferrocytochrome b5 + Oxygen + 2 H+ <=> (8Z,11Z,14Z,17Z)-Icosatetraenoyl-CoA + 2 Ferricytochrome b5 + 2 H2O (R12170, EC 1.14.19.3). Catalysed by acyl-CoA 6-desaturase (Delta-6 desaturase): FADS2.
- (8Z,11Z,14Z,17Z)-Icosatetraenoyl-CoA => (5Z,8Z,11Z,14Z,17Z)-Icosapentaenoyl-CoA. (8Z,11Z,14Z,17Z)-Icosatetraenoyl-CoA + 2 Ferrocytochrome b5 + Oxygen + 2 H+ <=> (5Z,8Z,11Z,14Z,17Z)-Icosapentaenoyl-CoA + 2 Ferricytochrome b5 + 2 H2O (R11060, EC 1.14.19.44). Catalysed by acyl-CoA (8-3)-desaturase (Delta-5 desaturase): 106854655, 106854716, FADS1.
- (11Z,14Z)-Icosadienoyl-CoA => 8,11,14-Eicosatrienoyl-CoA. (11Z,14Z)-Icosadienoyl-CoA + 2 Ferrocytochrome b5 + Oxygen + 2 H+ <=> 8,11,14-Eicosatrienoyl-CoA + 2 Ferricytochrome b5 + 2 H2O (R12171, EC 1.14.19.3). Catalysed by acyl-CoA 6-desaturase (Delta-6 desaturase): FADS2.
- 8,11,14-Eicosatrienoyl-CoA => Arachidonyl-CoA. 8,11,14-Eicosatrienoyl-CoA + 2 Ferrocytochrome b5 + Oxygen + 2 H+ <=> Arachidonyl-CoA + 2 Ferricytochrome b5 + 2 H2O (R11059, EC 1.14.19.44). Catalysed by acyl-CoA (8-3)-desaturase (Delta-5 desaturase): 106854655, 106854716, FADS1.
- Malonate => Malonyl-CoA. ATP + Malonate + CoA <=> AMP + Diphosphate + Malonyl-CoA (R12300, EC 6.2.1.76, 6.2.1.-). Catalysed by malonyl-CoA/methylmalonyl-CoA synthetase: ACSF3 (106852095).

## Other genes on the map
- ELOVL2 (106854686): elongation of very long chain fatty acids protein 2 isoform X1 [K10205; EC 2.3.1.199]
- ELOVL5 (106849094): elongation of very long chain fatty acids protein 5 isoform X1 [K10244; EC 2.3.1.199]
- ELOVL1 (106850651): elongation of very long chain fatty acids protein 1 isoform X1 [K10247; EC 2.3.1.199]
- ELOVL4 (106849531): elongation of very long chain fatty acids protein 4 [K10249; EC 2.3.1.199]
- 106854954: elongation of very long chain fatty acids protein 4-like [K10249; EC 2.3.1.199]
- ELOVL7 (106856470): elongation of very long chain fatty acids protein 7 [K10250; EC 2.3.1.199]

The pathway described above: Fatty acid metabolism - Sturnus vulgaris (common starling)
KEGG pathway svg01212

## Modules complete in this genome
- beta-Oxidation, acyl-CoA synthesis (M00086)
- Fatty acid elongation in endoplasmic reticulum (M00415)
- Fatty acid biosynthesis, initiation (M00082)
- Fatty acid biosynthesis, elongation (M00083)
- Fatty acid elongation in mitochondria (M00085)
- beta-Oxidation (M00087)
- beta-Oxidation, peroxisome, VLCFA (M00861)
